One subsystem of Mada85 (Talon-Jost/SynCom), a genome-scale metabolic model of an organism or community that the file does not name: 45 reactions and 21 genes.

1. ATP:D-glucose 6-phosphotransferase, EC 2.7.1.1, 2.7.1.2
   D-Glucose + ATP => H+ + ADP + D-glucose-6-phosphate  (cytosol)
   Genes: gnl_DSMZ_unitig_0_quiver_consensus_1389024_1389956 or gnl_DSMZ_unitig_0_quiver_consensus_1389965_1390927 or gnl_DSMZ_unitig_0_quiver_consensus_1551657_1550896 or gnl_DSMZ_unitig_0_quiver_consensus_1924343_1925011

2. D-glucose-6-phosphate aldose-ketose-isomerase, EC 5.3.1.9
   D-glucose-6-phosphate <=> D-fructose-6-phosphate  (cytosol)

3. beta-D-Glucose 6-phosphate ketol-isomerase, EC 5.3.1.9
   beta-D-Glucose 6-phosphate <=> D-fructose-6-phosphate  (cytosol)

4. D-glucose-6-phosphate:NADP+ 1-oxidoreductase, EC 1.1.1.49
   NADP + D-glucose-6-phosphate <=> H+ + NADPH + 6-phospho-D-glucono-1-5-lactone  (cytosol)
   Genes: gnl_DSMZ_unitig_0_quiver_consensus_1555499_1554105 or gnl_DSMZ_unitig_0_quiver_consensus_1722416_1723885

5. beta-D-Glucose-6-phosphate:NADP+ 1-oxoreductase, EC 1.1.1.49
   NADP + beta-D-Glucose 6-phosphate <=> H+ + NADPH + 6-phospho-D-glucono-1-5-lactone  (cytosol)
   Genes: gnl_DSMZ_unitig_0_quiver_consensus_1555499_1554105 or gnl_DSMZ_unitig_0_quiver_consensus_1722416_1723885

6. D-glucose-6-phosphate:NADP+ 1-oxidoreductase, EC 1.1.1.49
   NADP + 6-O-phosphonato-alpha-D-glucopyranose <=> H+ + NADPH + 6-phospho-D-glucono-1-5-lactone  (cytosol)
   Genes: gnl_DSMZ_unitig_0_quiver_consensus_1555499_1554105 or gnl_DSMZ_unitig_0_quiver_consensus_1722416_1723885

7. alpha-D-Glucose 6-phosphate ketol-isomerase, EC 5.3.1.9
   D-glucose-6-phosphate <=> beta-D-Glucose 6-phosphate  (cytosol)

8. 2-phospho-D-glycerate hydro-lyase (phosphoenolpyruvate-forming), EC 4.2.1.11
   2-Phospho-D-glycerate <=> H2O + Phosphoenolpyruvate  (cytosol)
   Genes: gnl_DSMZ_unitig_0_quiver_consensus_2580372_2579101

9. ATP:pyruvate 2-O-phosphotransferase, EC 2.7.1.40
   H+ + ADP + Phosphoenolpyruvate => Pyruvate + ATP  (cytosol)
   Genes: gnl_DSMZ_unitig_0_quiver_consensus_1800270_1798864

10. (S)-Lactate:NAD+ oxidoreductase, EC 1.1.1.27
   NAD + L-Lactate <=> H+ + Pyruvate + NADH  (cytosol)
   Genes: gnl_DSMZ_unitig_0_quiver_consensus_153586_152171 or gnl_DSMZ_unitig_0_quiver_consensus_154374_153655 or gnl_DSMZ_unitig_0_quiver_consensus_2364024_2362711 or gnl_DSMZ_unitig_0_quiver_consensus_2364905_2364186

11. GTP:pyruvate 2-O-phosphotransferase, EC 2.7.1.40
   H+ + Phosphoenolpyruvate + GDP => Pyruvate + GTP  (cytosol)
   Genes: gnl_DSMZ_unitig_0_quiver_consensus_1800270_1798864

12. CTP:pyruvate 2-O-phosphotransferase, EC 2.7.1.40
   H+ + Phosphoenolpyruvate + CDP => Pyruvate + CTP  (cytosol)
   Genes: gnl_DSMZ_unitig_0_quiver_consensus_1800270_1798864

13. UTP:pyruvate 2-O-phosphotransferase, EC 2.7.1.40
   H+ + UDP + Phosphoenolpyruvate => Pyruvate + UTP  (cytosol)
   Genes: gnl_DSMZ_unitig_0_quiver_consensus_1800270_1798864

14. ITP:pyruvate 2-O-phosphotransferase, EC 2.7.1.40
   H+ + Phosphoenolpyruvate + IDP => Pyruvate + ITP  (cytosol)
   Genes: gnl_DSMZ_unitig_0_quiver_consensus_1800270_1798864

15. dATP:pyruvate 2-O-phosphotransferase, EC 2.7.1.40
   H+ + Phosphoenolpyruvate + dADP => Pyruvate + dATP  (cytosol)
   Genes: gnl_DSMZ_unitig_0_quiver_consensus_1800270_1798864

16. dGTP:pyruvate 2-O-phosphotransferase, EC 2.7.1.40
   H+ + Phosphoenolpyruvate + dGDP => Pyruvate + dGTP  (cytosol)
   Genes: gnl_DSMZ_unitig_0_quiver_consensus_1800270_1798864

17. NTP:pyruvate O2-phosphotransferase, EC 2.7.1.40
   H+ + Phosphoenolpyruvate + NDP => Pyruvate + NTP  (cytosol)
   Genes: gnl_DSMZ_unitig_0_quiver_consensus_1800270_1798864

18. Ethanol:NAD+ oxidoreductase, EC 1.1.1.1
   NAD + Ethanol <=> H+ + NADH + Acetaldehyde  (cytosol)
   Genes: gnl_DSMZ_unitig_0_quiver_consensus_2972140_2971001

19. Glycerol:NAD+ oxidoreductase, EC 1.1.1.21, 1.1.1.139
   NAD + Glycerol <=> H+ + NADH + D-Glyceraldehyde  (cytosol)
   Genes: gnl_DSMZ_unitig_0_quiver_consensus_2972140_2971001 or gnl_DSMZ_unitig_0_quiver_consensus_3103275_3102448 or gnl_DSMZ_unitig_0_quiver_consensus_3231170_3232030

20. D-Glyceraldehyde-3-phosphate:NAD+ oxidoreductase(phosphorylating), EC 1.2.1.12
   Phosphate + NAD + Glyceraldehyde3-phosphate <=> H+ + NADH + 1,3-Bisphospho-D-glycerate  (cytosol)
   Genes: gnl_DSMZ_unitig_0_quiver_consensus_1729758_1728790 or gnl_DSMZ_unitig_0_quiver_consensus_3072905_3071508

21. ATP:3-phospho-D-glycerate 1-phosphotransferase, EC 2.7.2.3
   ATP + 3-Phosphoglycerate <=> ADP + 1,3-Bisphospho-D-glycerate  (cytosol)
   Genes: gnl_DSMZ_unitig_0_quiver_consensus_1728688_1727522

22. 2,3-bisphospho-D-glycerate 2-phosphohydrolase, EC 5.4.2.11, 3.1.3.13
   H2O + DPG => Phosphate + 2 H+ + 3-Phosphoglycerate  (cytosol)
   Genes: gnl_DSMZ_unitig_0_quiver_consensus_308473_309195

23. 2-Phospho-D-glycerate 2,3-phosphomutase, EC 5.4.2.11, 3.1.3.13
   2-Phospho-D-glycerate <=> 3-Phosphoglycerate  (cytosol)
   Genes: gnl_DSMZ_unitig_0_quiver_consensus_308473_309195

24. D-Ribulose-5-phosphate 3-epimerase, EC 5.1.3.1
   D-Ribulose5-phosphate <=> D-Xylulose5-phosphate  (cytosol)
   Genes: gnl_DSMZ_unitig_0_quiver_consensus_1819309_1818737

25. ATP:beta-D-glucose 6-phosphotransferase, EC 2.7.1.1, 2.7.1.2
   beta-D-Glucose + ATP => H+ + ADP + beta-D-Glucose 6-phosphate  (cytosol)
   Genes: gnl_DSMZ_unitig_0_quiver_consensus_1389024_1389956 or gnl_DSMZ_unitig_0_quiver_consensus_1389965_1390927 or gnl_DSMZ_unitig_0_quiver_consensus_1551657_1550896 or gnl_DSMZ_unitig_0_quiver_consensus_1924343_1925011

26. Retinol:NAD+ oxidoreductase, EC 1.1.1.1
   NAD + Retinol <=> H+ + NADH + Retinal  (cytosol)
   Genes: gnl_DSMZ_unitig_0_quiver_consensus_2972140_2971001

27. Propane-1,3-diol:NAD+ 1-oxidoreductase, EC 1.1.1.202
   H+ + NADH + Propanal <=> NAD + Optal  (cytosol)
   Genes: gnl_DSMZ_unitig_0_quiver_consensus_2963913_2965154 or gnl_DSMZ_unitig_0_quiver_consensus_2972140_2971001

28. Phenylethylalcohol:NAD+ oxidoreductase, EC 1.1.1.1
   NAD + 2-phenylethanol <=> H+ + NADH + alpha-Tolualdehyde  (cytosol)
   Genes: gnl_DSMZ_unitig_0_quiver_consensus_2972140_2971001

29. 3-Mercaptolactate:NAD+ oxidoreductase, EC 1.1.1.27
   NAD + 3-Mercaptolactate <=> H+ + NADH + Mercaptopyruvate  (cytosol)
   Genes: gnl_DSMZ_unitig_0_quiver_consensus_153586_152171 or gnl_DSMZ_unitig_0_quiver_consensus_154374_153655 or gnl_DSMZ_unitig_0_quiver_consensus_2364024_2362711 or gnl_DSMZ_unitig_0_quiver_consensus_2364905_2364186

30. 3-Phospho-D-erythronate hydro-lyase, EC 4.2.1.11
   3-Phospho-D-erythronate <=> H2O + Phosphoenol-4-deoxy-3-tetrulosonate  (cytosol)
   Genes: gnl_DSMZ_unitig_0_quiver_consensus_2580372_2579101

31. 4-Hydroxyphenylethanol:NAD+ oxidoreductase, EC 1.1.1.1
   NAD + Tyrosol <=> H+ + NADH + 4-Hydroxyphenylacetaldehyde  (cytosol)
   Genes: gnl_DSMZ_unitig_0_quiver_consensus_2972140_2971001

32. rxn03282, EC 1.1.1.1
   NAD + 5beta-Cholestane-3alpha,7alpha,26-triol <=> H+ + NADH + 3alpha,7alpha-Dihydroxy-5beta-cholestan-26-al  (cytosol)
   Genes: gnl_DSMZ_unitig_0_quiver_consensus_2972140_2971001

33. 3,4-Dihydroxyphenylethyleneglycol:NAD+ oxidoreductase, EC 1.1.1.1
   NAD + 3,4-Dihydroxyphenylethyleneglycol <=> H+ + NADH + 3,4-Dihydroxymandelaldehyde  (cytosol)
   Genes: gnl_DSMZ_unitig_0_quiver_consensus_2972140_2971001

34. 3-Methylbutanol:NAD(P) oxidoreductase, EC 1.1.1.1
   NAD + Isoamyl alcohol <=> H+ + NADH + 3-Methylbutanal  (cytosol)
   Genes: gnl_DSMZ_unitig_0_quiver_consensus_2972140_2971001

35. 1-hydroxymethylnaphthalene:NAD+ oxidoreductase, EC 1.1.1.1
   NAD + 1-Naphthalenemethanol <=> H+ + NADH + 1-Naphthaldehyde  (cytosol)
   Genes: gnl_DSMZ_unitig_0_quiver_consensus_2972140_2971001

36. (2-naphthyl)methanol:NAD+ oxidoreductase, EC 1.1.1.1
   NAD + (2-Naphthyl)methanol <=> H+ + NADH + 2-Naphthaldehyde  (cytosol)
   Genes: gnl_DSMZ_unitig_0_quiver_consensus_2972140_2971001

37. Trichloroethanol:NAD+ oxidoreductase, EC 1.1.1.1
   H+ + NADH + Chloral hydrate => H2O + NAD + Trichloroethanol  (cytosol)
   Genes: gnl_DSMZ_unitig_0_quiver_consensus_2972140_2971001

38. alcophosphamide:NAD+ oxidoreductase, EC 1.1.1.1
   H+ + NADH + Aldophosphamide <=> NAD + Alcophosphamide  (cytosol)
   Genes: gnl_DSMZ_unitig_0_quiver_consensus_2972140_2971001

39. 2-phenyl-1,3-propanediol monocarbamate:NAD+ oxidoreductase, EC 1.1.1.1
   NAD + 2-Phenyl-1,3-propanediol monocarbamate <=> H+ + NADH + 3-Carbamoyl-2-phenylpropionaldehyde  (cytosol)
   Genes: gnl_DSMZ_unitig_0_quiver_consensus_2972140_2971001

40. 4-hydroxy-5-phenyltetrahydro-1,3-oxazin-2-one:NAD+ oxidoreductase, EC 1.1.1.1
   NAD + 4-Hydroxy-5-phenyltetrahydro-1,3-oxazin-2-one <=> H+ + NADH + 5-Phenyl-1,3-oxazinane-2,4-dione  (cytosol)
   Genes: gnl_DSMZ_unitig_0_quiver_consensus_2972140_2971001

41. trans-3-Chloro-2-propene-1-ol:NAD+ oxidoreductase, EC 1.1.1.1
   NAD + trans-3-Chloro-2-propene-1-ol <=> H+ + NADH + 3-Chloroallyl aldehyde  (cytosol)
   Genes: gnl_DSMZ_unitig_0_quiver_consensus_2972140_2971001

42. cis-3-Chloro-2-propene-1-ol:NAD+ oxidoreductase, EC 1.1.1.1
   NAD + cis-3-Chloro-2-propene-1-ol <=> H+ + NADH + cis-3-Chloroallyl aldehyde  (cytosol)
   Genes: gnl_DSMZ_unitig_0_quiver_consensus_2972140_2971001

43. ATP:alpha-D-glucose 6-phosphotransferase, EC 2.7.1.1, 2.7.1.2
   ATP + ALPHA-D-GLUCOSE => H+ + ADP + 6-O-phosphonato-alpha-D-glucopyranose  (cytosol)
   Genes: gnl_DSMZ_unitig_0_quiver_consensus_1389024_1389956 or gnl_DSMZ_unitig_0_quiver_consensus_1389965_1390927 or gnl_DSMZ_unitig_0_quiver_consensus_1551657_1550896 or gnl_DSMZ_unitig_0_quiver_consensus_1924343_1925011

44. alpha-D-Glucose 6-phosphate ketol-isomerase, EC 5.3.1.9
   6-O-phosphonato-alpha-D-glucopyranose <=> 6-O-phosphonato-beta-D-fructofuranose  (cytosol)

45. Ribulose Phosphate 3 Epimerase, EC 5.1.3.1
   L-ribulose-5-phosphate <=> L-Xylulose 5-phosphate  (cytosol)
   Genes: gnl_DSMZ_unitig_0_quiver_consensus_1819309_1818737

Subsystem: heterolactic fermentation